Cardiolipin Biosynthesis CL(12:0/14:1(11Z)/16:0/22:0) (SMP0005625, PW006423)

Organism: Saccharomyces cerevisiae
Category: Metabolite Pathway / Metabolic

Reactions
1. Hydrogen Ion + Glycerone phosphate + NADPH => NADP + Glycerol 3-phosphate
2. (2E)-Hexadecenoyl-CoA + Glycerol 3-phosphate => Coenzyme A + 1-palmitoylglycerol 3-phosphate; catalysed by Glycerol-3-phosphate O-acyltransferase (GPT2, SCT1)
3. Palmityl-CoA + 1-palmitoylglycerol 3-phosphate => Coenzyme A + PA(12:0/14:1(11Z)); catalysed by oleoyl-CoA: lysophosphatidate acyltransferase (LOA1, ALE1, TGL4, SLC1, TGL5)
4. Transport: PA(12:0/14:1(11Z)) [Endoplasmic Reticulum] => PA(12:0/14:1(11Z)) [Mitochondrial Outer Membrane]; transporter: ERMES COMPLEX (MMM1, MDM12, MDM10, MDM34)
5. Transport: PA(12:0/14:1(11Z)) [Mitochondrial Outer Membrane] => PA(12:0/14:1(11Z)) [Inner Membrane]; transporter: Ups1/Mdm35p heterodimer (UPS1, MDM35)
6. PA(12:0/14:1(11Z)) + Cytidine triphosphate + Hydrogen Ion => CDP-DG(12:0/14:1(11Z)) + Pyrophosphate; catalysed by Phosphatidate cytidylyltransferase (CDS1, TAM41); EC 2.7.7.41
7. CDP-DG(12:0/14:1(11Z)) + Glycerol 3-phosphate => Cytidine monophosphate + PGP(16:0/16:0) + Hydrogen Ion; catalysed by CDP-diacylglycerol--glycerol-3-phosphate 3-phosphatidyltransferase (PGS1); EC 2.7.8.5
8. Water + PGP(16:0/16:0) => PG(16:0/16:0) + Phosphate; catalysed by Phosphatidylglycerophosphatase GEP4, mitochondrial (GEP4); EC 3.1.3.27
9. PG(16:0/16:0) + CDP-DG(16:0/22:0) => Cytidine monophosphate + Hydrogen Ion + CL(12:0/14:1(11Z)/16:0/22:0); catalysed by Cardiolipin synthase (CMP-forming) (CRD1); EC 2.7.8.41
10. CL(12:0/14:1(11Z)/16:0/22:0) => CL(12:0/14:1(11Z)/16:0/22:0) (the change is not specified)
11. CL(12:0/14:1(11Z)/16:0/22:0) => 1-MLCL(0:0/16:0/16:0/16:0); catalysed by lipase Cldp1 (CENPK1137D_3078)
12. 1-MLCL(0:0/16:0/16:0/16:0) => 2-MLCL(16:0/16:0/16:0/0:0)
13. 2-MLCL(16:0/16:0/16:0/0:0) => 2-MLCL(16:0/16:0/16:0/0:0) (the change is not specified)
14. 2-MLCL(16:0/16:0/16:0/0:0) => CL(12:0/14:1(11Z)/16:0/22:0); catalysed by transacylase Taz1p (CENPK1137D_1833)

Proteins
Glycerol-3-phosphate O-acyltransferase 2 (GPT2, P36148); Glycerol-3-phosphate O-acyltransferase 1 (SCT1, P32784); acyl-CoA:lyso-phospholipid acyltransferase (ALE1, Q08548); Probable 1-acyl-sn-glycerol-3-phosphate acyltransferase (SLC1, P33333); Lipase 4 (TGL4, P36165); Lysophosphatidic acid:oleoyl-CoA acyltransferase 1 (LOA1, Q06508); Lipase 5 (TGL5, Q12043); CDP-diacylglycerol--glycerol-3-phosphate 3-phosphatidyltransferase (PGS1, P25578); Phosphatidate cytidylyltransferase, mitochondrial (TAM41, P53230); Phosphatidylglycerophosphatase GEP4, mitochondrial (GEP4, P38812); Protein UPS1, mitochondrial (UPS1, Q05776); Mitochondrial distribution and morphology protein 34 (MDM34, P53083); Phosphatidate cytidylyltransferase (CDS1, P38221); Mitochondrial distribution and morphology protein 35 (MDM35, O60200); Maintenance of mitochondrial morphology protein 1 (MMM1, P41800); Mitochondrial distribution and morphology protein 10 (MDM10, P18409); Mitochondrial distribution and morphology protein 12 (MDM12, Q92328); Cardiolipin synthase (CMP-forming) (CRD1, Q07560); lipase Cldp1 (CENPK1137D_3078, N1P9W4); transacylase Taz1p (CENPK1137D_1833, N1NWI7)

Metabolites
(2E)-Hexadecenoyl-CoA; 1-MLCL(0:0/16:0/16:0/16:0); 1-palmitoylglycerol 3-phosphate; 2-MLCL(16:0/16:0/16:0/0:0); CDP-DG(12:0/14:1(11Z)); CDP-DG(16:0/22:0); CL(12:0/14:1(11Z)/16:0/22:0); Coenzyme A; Cytidine monophosphate; Cytidine triphosphate; Glycerol 3-phosphate; Glycerone phosphate; Hydrogen Ion; NADP; NADPH; PA(12:0/14:1(11Z)); PG(16:0/16:0); PGP(16:0/16:0); Palmityl-CoA; Phosphate; Pyrophosphate; Water

Summary
The biosynthesis of cardiolipin (CL) begins in the endoplasmic reticulum. Glycerone phosphate interacts with an NADPH resulting in the release of NADP and glycerol 3-phosphate. Glycerol 3-phosphate reacts with glycerol-3-phosphate O-acyltransferase resulting in the release of 1-acyl-sn-glycerol 3-phosphate (lysophosphatidic acid or LysoPA). The resulting compound reacts with an acyl-CoA via lysophosphatidate acyltransferase, resulting in the release of a phosphatidic acid (PA or 1,2-diacyl-sn-glycerol 3-phosphate). Phosphatidic acid is transported to the mitochondrial outer membrane. Once in, it gets transported into the mitochondrial inner membrane. The phosphatidic acid reacts with cytidine triphosphate through a phosphatidate cytidyltransferase resulting in the release of a CDP-diacylglycerol (CDP-DG). The resulting compound reacts with a glycerol 3-phosphate through a CDP-diacylglycerol-glycerol-3-phosphate 3-phosphatidyltransferase resulting in the release of cytidine monophosphate and phosphatidylglycerophosphate (PGP). PGP reacts with phosphatidylglycerophosphatase GEP4 resulting in the release of phosphatidylglycerol (PG). PG reacts with a CDP-DG through a cardiolipin synthase resulting in the release of CL and cytidine monophosphate. Cardiolipin remodelling begins with the removal of an acyl chain to form 1-monolysocardiolipin (1-MLCL) via the lipase Cld1p. This is followed by the enzyme Taz1p transferring an acyl chain from a phospholipid (e.g. phosphatidylcholine) to reform cardiolipin.

References
PMID 8196651, PMID 7961476, PMID 15210723, PMID 7476212, PMID 8789261, PMID 9169874, PMID 11544256, PMID 8196765, PMID 24374639, PMID 7608137, PMID 1332308, PMID 8972579, PMID 8203164